One subsystem of Path2Models BMID000000142083, a genome-scale metabolic model of Bacillus megaterium WSH-002: 32 reactions and 40 genes.
The model assigns no subsystems; reactions are grouped by the KEGG pathway of their KEGG reaction, so a group may be only a fragment of its pathway. Arrows are two-way because the pipeline did not curate directions.

1. 5-phosphoribosylamine:diphosphate phospho-alpha-D-ribosyltransferase (glutamate-amidating), EC 2.4.2.14
   H2O + L-glutamine zwitterion + 5-phosphoribosyl diphosphate ⇌ diphosphate(3-) + 5-phosphonato-D-ribosylaminium(1-) + L-glutamate  (intracellular)
   Genes: BMWSH_4951

2. hydrogen-carbonate:L-glutamine amido-ligase (ADP-forming, carbamate-phosphorylating), EC 6.3.5.5
   H2O + 2 ATP + L-glutamine zwitterion + bicarbonate ⇌ 2 H(+) + carbamoyl phosphate(2-) + 2 ADP + L-glutamate + phosphate  (intracellular)
   Genes: BMWSH_0975 or BMWSH_0976 or BMWSH_4574 or BMWSH_4575

3. carbamoyl-phosphate:L-aspartate carbamoyltransferase, EC 2.1.3.2
   H(+) + N-carbamoyl-L-aspartate(2-) + phosphate ⇌ carbamoyl phosphate(2-) + L-aspartate(1-)  (intracellular)
   Genes: BMWSH_0973

4. IMP:L-aspartate ligase (GDP-forming), EC 6.3.4.4
   H(+) + IMP(2-) + L-aspartate(1-) + GTP ⇌ 2 H(+) + GDP(2-) + N(6)-(1,2-dicarboxylatoethyl)-AMP(4-) + phosphate  (intracellular)
   Genes: BMWSH_0023

5. N6-(1,2-dicarboxyethyl)AMP AMP-lyase (fumarate-forming), EC 4.3.2.2
   AMP + fumarate(2-) ⇌ N(6)-(1,2-dicarboxylatoethyl)-AMP(4-)  (intracellular)
   Genes: BMWSH_4956

6. L-aspartate:L-glutamine amido-ligase (AMP-forming), EC 6.3.5.4
   H2O + ATP + L-glutamine zwitterion + L-aspartate(1-) ⇌ H(+) + diphosphate(3-) + AMP + L-asparagine zwitterion + L-glutamate  (intracellular)
   Genes: BMWSH_4157 or BMWSH_4604 or BMWSH_0880 or BMWSH_1489 or BMWSH_2101 or BMWSH_0810 or BMWSH_3161 or BMWSH_3162

7. L-Asparagine amidohydrolase, EC 3.5.1.1, 3.5.1.38, 3.5.5.4
   NH4(+) + L-aspartate(1-) ⇌ L-asparagine zwitterion + H2O  (intracellular)
   Genes: BMWSH_0880 or BMWSH_1489 or BMWSH_2101 or BMWSH_4157 or BMWSH_4604

8. L-aspartate:ammonia ligase (AMP-forming), EC 6.3.1.1, 6.3.5.4
   H(+) + diphosphate(3-) + AMP + L-asparagine zwitterion ⇌ NH4(+) + ATP + L-aspartate(1-)  (intracellular)
   Genes: BMWSH_0880 or BMWSH_1489 or BMWSH_2101 or BMWSH_4157 or BMWSH_4604

9. aspartate racemase, EC 5.1.1.13
   D-aspartate(1-) ⇌ L-aspartate(1-)  (intracellular)
   Genes: BMWSH_1591

10. L-Aspartic acid:oxygen oxidoreductase (deaminating), EC 1.4.3.15, 1.4.3.16, 1.4.3.2
   H2O + dioxygen + L-aspartate(1-) ⇌ NH4(+) + hydrogen peroxide + oxaloacetate  (intracellular)
   Genes: BMWSH_0599

11. L-Aspartate ammonia-lyase, EC 3.5.1.38, 4.3.1.1
   NH4(+) + fumarate(2-) ⇌ L-aspartate(1-)  (intracellular)
   Genes: BMWSH_2102

12. L-Aspartate:2-oxoglutarate aminotransferase, EC 2.6.1.1
   oxaloacetate + L-glutamate ⇌ 2-oxoglutarate + L-aspartate(1-)  (intracellular)
   Genes: BMWSH_3833

13. L-Glutamate:NADP+ oxidoreductase (transaminating), EC 1.4.1.13
   H(+) + 2-oxoglutarate + L-glutamine zwitterion + NADPH ⇌ NADP(+) + 2 L-glutamate  (intracellular)
   Genes: BMWSH_0810 or BMWSH_3161 or BMWSH_3162 or BMWSH_0878 or BMWSH_2782 or BMWSH_3833 or BMWSH_4157 or BMWSH_4604

14. L-glutamate:NAD+ oxidoreductase (transaminating), EC 1.4.1.14
   H(+) + NADH(2-) + 2-oxoglutarate + L-glutamine zwitterion ⇌ NAD(+) + 2 L-glutamate  (intracellular)
   Genes: BMWSH_0810 or BMWSH_3161 or BMWSH_3162 or BMWSH_0878 or BMWSH_2782 or BMWSH_3833 or BMWSH_4157 or BMWSH_4604

15. L-glutamate:NAD+ oxidoreductase (deaminating), EC 1.4.1.2, 1.4.1.3, 1.4.1.4
   H2O + NAD(+) + L-glutamate ⇌ H(+) + NADH(2-) + NH4(+) + 2-oxoglutarate  (intracellular)
   Genes: BMWSH_0878 or BMWSH_2782 or BMWSH_0810 or BMWSH_3161 or BMWSH_3162 or BMWSH_3833

16. 4-aminobutanoate:2-oxoglutarate aminotransferase, EC 2.6.1.19
   4-oxobutanoate + L-glutamate ⇌ 4-aminobutanoate + 2-oxoglutarate  (intracellular)
   Genes: BMWSH_1154 or BMWSH_2861 or BMWSH_4168 or BMWSH_4298

17. L-glutamate 1-carboxy-lyase (4-aminobutanoate-forming), EC 4.1.1.15, 4.1.1.19
   H(+) + L-glutamate ⇌ CO(2) + 4-aminobutanoate  (intracellular)
   Genes: BMWSH_2746

18. 4-aminobutyrate transaminase (pyruvate dependent), EC 2.6.1.-, 2.6.1.96
   4-oxobutanoate + L-alanine zwitterion ⇌ 4-aminobutanoate + pyruvate  (intracellular)
   Genes: BMWSH_1154 or BMWSH_2861 or BMWSH_4168 or BMWSH_4298

19. L-Alanine:NAD+ oxidoreductase (deaminating), EC 1.4.1.1
   H2O + L-alanine zwitterion + NAD(+) ⇌ H(+) + NADH(2-) + NH4(+) + pyruvate  (intracellular)
   Genes: BMWSH_0066 or BMWSH_0462

20. Succinate-semialdehyde:NAD+ oxidoreductase, EC 1.2.1.16, 1.2.1.24
   2 H(+) + NADH(2-) + succinate(2-) ⇌ 4-oxobutanoate + H2O + NAD(+)  (intracellular)
   Genes: BMWSH_1157 or BMWSH_3774

21. (S)-1-pyrroline-5-carboxylate:NAD+ oxidoreductase, EC 1.5.1.-, 1.5.1.12
   2 H2O + (S)-1-pyrroline-5-carboxylate + NAD(+) ⇌ H(+) + NADH(2-) + L-glutamate  (intracellular)
   Genes: BMWSH_1401 or BMWSH_4596

22. L-Glutamate:ammonia ligase (ADP-forming), EC 6.3.1.2
   H(+) + L-glutamine zwitterion + ADP + phosphate ⇌ NH4(+) + ATP + L-glutamate  (intracellular)
   Genes: BMWSH_1129 or BMWSH_4445

23. L-Glutamine amidohydrolase, EC 1.4.1.13, 1.4.7.1, 3.5.1.2, 3.5.1.38, 4.3.3.6, 6.3.5.4, 6.3.5.5
   H2O + L-glutamine zwitterion ⇌ NH4(+) + L-glutamate  (intracellular)
   Genes: BMWSH_4445 or BMWSH_1129

24. (S)-1-pyrroline-5-carboxylate:NADP+ oxidoreductase, EC 1.5.1.12
   2 H2O + (S)-1-pyrroline-5-carboxylate + NADP(+) ⇌ H(+) + NADPH + L-glutamate  (intracellular)
   Genes: BMWSH_1401 or BMWSH_4596

25. L-glutamine:D-fructose-6-phosphate isomerase (deaminating), EC 2.6.1.16
   L-glutamine zwitterion + beta-D-fructofuranose 6-phosphate(2-) ⇌ 2-ammonio-2-deoxy-D-glucopyranose 6-phosphate(1-) + L-glutamate  (intracellular)
   Genes: BMWSH_5036 or BMWSH_3188 or BMWSH_4066

26. L-Glutamate:NADP+ oxidoreductase (deaminating), EC 1.4.1.13, 1.4.1.2, 1.4.1.3, 1.4.1.4
   H2O + NADP(+) + L-glutamate ⇌ H(+) + NH4(+) + 2-oxoglutarate + NADPH  (intracellular)
   Genes: BMWSH_0810 or BMWSH_0878 or BMWSH_2782 or BMWSH_3161 or BMWSH_3162 or BMWSH_3833

27. L-Alanine:2-oxoglutarate aminotransferase, EC 2.6.1.2
   pyruvate + L-glutamate ⇌ 2-oxoglutarate + L-alanine zwitterion  (intracellular)
   Genes: BMWSH_0066 or BMWSH_0462 or BMWSH_3833

28. L-Alanine:glyoxylate aminotransferase, EC 2.6.1.44
   pyruvate + glycine ⇌ L-alanine zwitterion + glyoxylate  (intracellular)
   Genes: BMWSH_0066 or BMWSH_0462

29. L-alanine:oxaloacetate aminotransferase, EC 2.6.1.12
   pyruvate + L-aspartate(1-) ⇌ L-alanine zwitterion + oxaloacetate  (intracellular)
   Genes: BMWSH_0066 or BMWSH_0462

30. Succinate-semialdehyde:NADP+ oxidoreductase, EC 1.2.1.16, 1.2.1.79
   2 H(+) + succinate(2-) + NADPH ⇌ 4-oxobutanoate + H2O + NADP(+)  (intracellular)
   Genes: BMWSH_1157 or BMWSH_3774

31. L-Citrulline:L-aspartate ligase (AMP-forming), EC 6.3.4.5
   H(+) + diphosphate(3-) + AMP + (N(omega)-L-arginino)succinate(1-) ⇌ L-citrulline zwitterion + ATP + L-aspartate(1-)  (intracellular)
   Genes: BMWSH_0459

32. 2-(Nomega-L-arginino)succinate arginine-lyase (fumarate-forming), EC 4.3.2.1
   L-argininium(1+) + fumarate(2-) ⇌ (N(omega)-L-arginino)succinate(1-)  (intracellular)
   Genes: BMWSH_0460

Subsystem: Alanine, aspartate and glutamate metabolism